Benzoxazinoid biosynthesis in Mycobacterium canettii CIPT 140060008
Subsystem of Path2Models BMID000000142460, a genome-scale metabolic model of Mycobacterium canettii CIPT 140060008. It holds 1 reaction and 1 gene.
The model assigns no subsystems; reactions are grouped by the KEGG pathway of their KEGG reaction, so a group may be only a fragment of its pathway. Arrows are two-way because the pipeline did not curate directions.

reaction | equation | compartment | EC | gene rule | PMID
MNXR5141_i: (1S,2R)-1-C-(indol-3-yl)glycerol 3-phosphate D-glyceraldehyde-3-phosphate-lyase | indole + D-glyceraldehyde 3-phosphate <=> (1S,2R)-1-C-(indol-3-yl)glycerol 3-phosphate(2-) | intracellular | 4.1.2.8, 4.2.1.20 | BN44_20170 | -